One subsystem of Path2Models BMID000000142458, a genome-scale metabolic model of Propionibacterium acnes ATCC 11828: 67 reactions and 44 genes.
The model assigns no subsystems; reactions are grouped by the KEGG pathway of their KEGG reaction, so a group may be only a fragment of its pathway. Arrows are two-way because the pipeline did not curate directions.

1. ATP:UMP phosphotransferase, EC 2.7.4.14, 2.7.4.22, 2.7.4.25, 2.7.4.4
   UDP + ADP ⇌ ATP + UMP(2-)  (intracellular)
   Genes: TIIST44_00600 or TIIST44_08580

2. UMP:diphosphate phospho-alpha-D-ribosyltransferase, EC 2.4.2.9
   uracil + 5-phosphoribosyl diphosphate ⇌ diphosphate(3-) + UMP(2-)  (intracellular)
   Genes: TIIST44_03740 or TIIST44_09655

3. Orotidine-5'-phosphate:diphosphate phospho-alpha-D-ribosyl-transferase, EC 2.4.2.10
   orotate + 5-phosphoribosyl diphosphate ⇌ diphosphate(3-) + orotidine 5'-phosphate(3-)  (intracellular)
   Genes: TIIST44_09615

4. orotidine-5'-phosphate carboxy-lyase (UMP-forming), EC 4.1.1.23
   H(+) + orotidine 5'-phosphate(3-) ⇌ CO(2) + UMP(2-)  (intracellular)
   Genes: TIIST44_09620

5. ATP:uridine 5'-phosphotransferase, EC 2.7.1.48
   H(+) + ADP + UMP(2-) ⇌ uridine + ATP  (intracellular)
   Genes: TIIST44_01445

6. UTP:uridine 5'-phosphotransferase, EC 2.7.1.48
   2 H(+) + UDP + UMP(2-) ⇌ UTP (3-) + uridine  (intracellular)
   Genes: TIIST44_01445

7. GTP:uridine 5'-phosphotransferase, EC 2.7.1.48
   H(+) + uridine + GTP ⇌ H(+) + GDP(2-) + UMP(2-)  (intracellular)
   Genes: TIIST44_01445

8. GTP:cytidine 5'-phosphotransferase, EC 2.7.1.-, 2.7.1.48
   H(+) + cytidine + GTP ⇌ H(+) + GDP(2-) + CMP  (intracellular)
   Genes: TIIST44_01445

9. ITP:uridine 5'-phosphotransferase, EC 2.7.1.48
   2 H(+) + UMP(2-) + IDP ⇌ uridine + ITP(3-)  (intracellular)
   Genes: TIIST44_01445

10. ITP:cytidine 5'-phosphotransferase, EC 2.7.1.48
   2 H(+) + CMP + IDP ⇌ cytidine + ITP(3-)  (intracellular)
   Genes: TIIST44_01445

11. ATP:cytidine 5'-phosphotransferase, EC 2.7.1.-, 2.7.1.48, 2.7.1.76
   H(+) + CMP + ADP ⇌ ATP + cytidine  (intracellular)
   Genes: TIIST44_01445

12. UTP:cytidine 5'-phosphotransferase, EC 2.7.1.48
   2 H(+) + UDP + CMP ⇌ UTP (3-) + cytidine  (intracellular)
   Genes: TIIST44_01445

13. dATP:cytidine 5'-phosphotransferase, EC 2.7.1.48
   H(+) + CMP + dADP ⇌ dATP + cytidine  (intracellular)
   Genes: TIIST44_01445

14. dGTP:cytidine 5'-phosphotransferase, EC 2.7.1.48
   2 H(+) + CMP + dGDP ⇌ cytidine + dGTP(3-)  (intracellular)
   Genes: TIIST44_01445

15. dTTP:cytidine 5'-phosphotransferase, EC 2.7.1.48
   2 H(+) + dTDP + CMP ⇌ cytidine + dTTP(3-)  (intracellular)
   Genes: TIIST44_01445

16. dCTP:cytidine 5'-phosphotransferase, EC 2.7.1.48
   2 H(+) + CMP + dCDP ⇌ cytidine + dCTP(3-)  (intracellular)
   Genes: TIIST44_01445

17. dUTP:cytidine 5'-phosphotransferase, EC 2.7.1.48
   2 H(+) + CMP + dUDP ⇌ cytidine + dUTP(3-)  (intracellular)
   Genes: TIIST44_01445

18. Cytidine-5'-monophosphate phosphohydrolase, EC 3.1.3.1, 3.1.3.2, 3.1.3.5
   H2O + CMP ⇌ cytidine + phosphate  (intracellular)
   Genes: TIIST44_03175

19. Cytidine aminohydrolase, EC 3.5.4.5
   H(+) + H2O + cytidine ⇌ NH4(+) + uridine  (intracellular)
   Genes: TIIST44_01470

20. UTP:ammonia ligase (ADP-forming), EC 6.3.4.2
   2 H(+) + CTP(3-) + ADP + phosphate ⇌ UTP (3-) + NH4(+) + ATP  (intracellular)
   Genes: TIIST44_07585

21. dCMP aminohydrolase, EC 3.5.4.12, 3.5.4.14
   H(+) + H2O + dCMP(2-) ⇌ NH4(+) + dUMP  (intracellular)
   Genes: TIIST44_02545

22. dUTP nucleotidohydrolase, EC 3.6.1.19, 3.6.1.23
   H2O + dUTP(3-) ⇌ H(+) + diphosphate(3-) + dUMP  (intracellular)
   Genes: TIIST44_09350 or TIIST44_01175 or TIIST44_07480

23. ATP:dUMP phosphotransferase, EC 2.7.4.14, 2.7.4.22, 2.7.4.25, 2.7.4.4, 2.7.4.9, 2.7.4.-
   dUDP + ADP ⇌ dUMP + ATP  (intracellular)
   Genes: TIIST44_05910

24. ATP:deoxyuridine 5'-phosphotransferase, EC 2.7.1.21, 2.7.1.76
   H(+) + dUMP + ADP ⇌ ATP + 2'-deoxyuridine  (intracellular)
   Genes: TIIST44_09375

25. Deoxycytidine aminohydrolase, EC 3.5.4.14, 3.5.4.5
   H(+) + H2O + 2'-deoxycytidine ⇌ NH4(+) + 2'-deoxyuridine  (intracellular)
   Genes: TIIST44_01470

26. deoxyuridine:orthophosphate 2-deoxy-D-ribosyltransferase, EC 2.4.2.1, 2.4.2.2, 2.4.2.23, 2.4.2.4
   2'-deoxyuridine + phosphate ⇌ uracil + 2-deoxy-alpha-D-ribose 1-phosphate(2-)  (intracellular)
   Genes: TIIST44_01430 or TIIST44_07695

27. thymidine:phosphate deoxy-alpha-D-ribosyltransferase, EC 2.4.2.2, 2.4.2.4
   thymidine + phosphate ⇌ thymine + 2-deoxy-alpha-D-ribose 1-phosphate(2-)  (intracellular)
   Genes: TIIST44_07695

28. 5,10-Methylenetetrahydrofolate:dUMP C-methyltransferase, EC 2.1.1.45
   (6R)-5,10-methylenetetrahydrofolate + dUMP ⇌ dTMP + dihydrofolate(2-)  (intracellular)
   Genes: TIIST44_01170

29. ATP:dTMP phosphotransferase, EC 2.7.4.12, 2.7.4.9
   dTDP + ADP ⇌ dTMP + ATP  (intracellular)
   Genes: TIIST44_05910

30. Thymidylate 5'-phosphohydrolase, EC 3.1.3.35, 3.1.3.5
   H2O + dTMP ⇌ thymidine + phosphate  (intracellular)
   Genes: TIIST44_03175

31. ATP:thymidine 5'-phosphotransferase, EC 2.7.1.21
   H(+) + dTMP + ADP ⇌ ATP + thymidine  (intracellular)
   Genes: TIIST44_09375

32. UTP:RNA uridylyltransferase, EC 2.7.7.48, 2.7.7.52, 2.7.7.6
   diphosphate(3-) + A 3'-phosphopolynucleotide ⇌ UTP (3-) + A 3'-phosphopolynucleotide  (intracellular)
   Genes: TIIST44_01940 or TIIST44_02210 or TIIST44_02215 or TIIST44_08675

33. polyribonucleotide:phosphate uridylyltransferase, EC 2.7.7.8
   UDP + A 3'-phosphopolynucleotide ⇌ A 3'-phosphopolynucleotide + phosphate  (intracellular)
   Genes: TIIST44_00345

34. CTP:RNA cytidylyltransferase (DNA-directed), EC 2.7.7.48, 2.7.7.6
   A 3'-phosphopolynucleotide + CTP(3-) ⇌ diphosphate(3-) + A 3'-phosphopolynucleotide  (intracellular)
   Genes: TIIST44_01940 or TIIST44_02210 or TIIST44_02215 or TIIST44_08675

35. polyribonucleotide:phosphate cytidylyltransferase, EC 2.7.7.8
   CDP + A 3'-phosphopolynucleotide ⇌ A 3'-phosphopolynucleotide + phosphate  (intracellular)
   Genes: TIIST44_00345

36. Deoxycytidine triphosphate:DNA deoxynucleotidyltransferase (DNA-directed), EC 2.7.7.7
   diphosphate(3-) + DNA ⇌ dCTP(3-) + DNA  (intracellular)
   Genes: TIIST44_04620 or TIIST44_05710 or TIIST44_05915 or TIIST44_08885 or TIIST44_10170 or TIIST44_10565 or TIIST44_10850

37. dCTP:uridine 5'-phosphotransferase, EC 2.7.1.48
   2 H(+) + dCDP + UMP(2-) ⇌ uridine + dCTP(3-)  (intracellular)
   Genes: TIIST44_01445

38. 2'-Deoxyuridine 5'-triphosphate:oxydized-thioredoxin 2'-oxidoreductase, EC 1.17.4.2
   thioredoxin + CTP(3-) ⇌ thioredoxin disulfide + H2O + dCTP(3-)  (intracellular)
   Genes: TIIST44_03420

39. ATP:dCDP phosphotransferase, EC 2.7.4.6
   H(+) + ATP + dCDP ⇌ dCTP(3-) + ADP  (intracellular)
   Genes: TIIST44_10360

40. 2'-Deoxyuridine 5'-diphosphate:oxidized-thioredoxin 2'-oxidoreductase, EC 1.17.4.1
   thioredoxin + UDP ⇌ thioredoxin disulfide + H2O + dUDP  (intracellular)
   Genes: TIIST44_03320 or TIIST44_03325 or TIIST44_09500

41. dUTP:uridine 5'-phosphotransferase, EC 2.7.1.48
   2 H(+) + dUDP + UMP(2-) ⇌ uridine + dUTP(3-)  (intracellular)
   Genes: TIIST44_01445

42. 2'-Deoxyuridine 5'-triphosphate:oxydized-thioredoxin 2'-oxidoreductase, EC 1.17.4.2
   thioredoxin disulfide + H2O + dUTP(3-) ⇌ UTP (3-) + thioredoxin  (intracellular)
   Genes: TIIST44_03420

43. NADPH:oxidized-thioredoxin oxidoreductase, EC 1.6.4.5, 1.8.1.9
   H(+) + thioredoxin disulfide + NADPH ⇌ thioredoxin + NADP(+)  (intracellular)
   Genes: TIIST44_04365

44. 2'-Deoxycytidine diphosphate:oxidized-thioredoxin 2'-oxidoreductase, EC 1.17.4.1
   thioredoxin + CDP ⇌ thioredoxin disulfide + H2O + dCDP  (intracellular)
   Genes: TIIST44_03320 or TIIST44_03325 or TIIST44_09500

45. ATP:dCMP phosphotransferase, EC 2.7.4.14, 2.7.4.25, 2.7.4.-
   dCDP + ADP ⇌ dCMP(2-) + ATP  (intracellular)
   Genes: TIIST44_08580

46. 2'-Deoxycytidine 5'-monophosphate phosphohydrolase, EC 3.1.3.-, 3.1.3.5
   H2O + dCMP(2-) ⇌ 2'-deoxycytidine + phosphate  (intracellular)
   Genes: TIIST44_03175

47. dCDP nucleotidohydrolase, EC 3.6.1.12, 3.6.1.15, 3.6.1.19, 3.6.1.6, 3.6.1.9
   H2O + dCDP ⇌ H(+) + dCMP(2-) + phosphate  (intracellular)
   Genes: TIIST44_08580

48. ATP:UDP phosphotransferase, EC 2.7.4.6
   H(+) + UDP + ATP ⇌ UTP (3-) + ADP  (intracellular)
   Genes: TIIST44_10360

49. UTP:L-glutamine amido-ligase (ADP-forming), EC 6.3.4.2
   2 H(+) + CTP(3-) + ADP + L-glutamate + phosphate ⇌ UTP (3-) + H2O + ATP + L-glutamine zwitterion  (intracellular)
   Genes: TIIST44_07585

50. hydrogen-carbonate:L-glutamine amido-ligase (ADP-forming, carbamate-phosphorylating), EC 6.3.5.5
   H2O + 2 ATP + L-glutamine zwitterion + bicarbonate ⇌ 2 H(+) + carbamoyl phosphate(2-) + 2 ADP + L-glutamate + phosphate  (intracellular)
   Genes: TIIST44_09635 or TIIST44_09640

51. carbamoyl-phosphate:L-aspartate carbamoyltransferase, EC 2.1.3.2
   H(+) + N-carbamoyl-L-aspartate(2-) + phosphate ⇌ carbamoyl phosphate(2-) + L-aspartate(1-)  (intracellular)
   Genes: TIIST44_09650

52. Uridine triphosphate pyrophosphohydrolase, EC 3.1.3.31, 3.1.4.1, 3.6.1.19, 3.6.1.23, 3.6.1.8, 3.6.1.9
   H(+) + diphosphate(3-) + UMP(2-) ⇌ UTP (3-) + H2O  (intracellular)
   Genes: TIIST44_01175 or TIIST44_07480

53. ATP:dUDP phosphotransferase, EC 2.7.4.6
   H(+) + ATP + dUDP ⇌ dUTP(3-) + ADP  (intracellular)
   Genes: TIIST44_10360

54. dATP:uridine 5'-phosphotransferase, EC 2.7.1.48
   H(+) + dADP + UMP(2-) ⇌ dATP + uridine  (intracellular)
   Genes: TIIST44_01445

55. dGTP:uridine 5'-phosphotransferase, EC 2.7.1.48
   2 H(+) + dGDP + UMP(2-) ⇌ uridine + dGTP(3-)  (intracellular)
   Genes: TIIST44_01445

56. dTTP:uridine 5'-phosphotransferase, EC 2.7.1.48
   2 H(+) + dTDP + UMP(2-) ⇌ uridine + dTTP(3-)  (intracellular)
   Genes: TIIST44_01445

57. deoxythymidine triphosphate:DNA deoxynucleotidyltransferase (DNA-directed), EC 2.7.7.7
   diphosphate(3-) + DNA ⇌ dTTP(3-) + DNA  (intracellular)
   Genes: TIIST44_04620 or TIIST44_05710 or TIIST44_05915 or TIIST44_08885 or TIIST44_10170 or TIIST44_10565 or TIIST44_10850

58. ATP:dTDP phosphotransferase, EC 2.7.4.6
   H(+) + dTDP + ATP ⇌ dTTP(3-) + ADP  (intracellular)
   Genes: TIIST44_10360

59. Uridine 5'-monophosphate phosphohydrolase, EC 3.1.3.1, 3.1.3.2, 3.1.3.25, 3.1.3.31, 3.1.3.5, 3.1.4.16
   H2O + UMP(2-) ⇌ uridine + phosphate  (intracellular)
   Genes: TIIST44_03175

60. (S)-dihydroorotate:fumarate oxidoreductase, EC 1.3.98.1
   orotate + succinate(2-) ⇌ (S)-dihydroorotate + fumarate(2-)  (intracellular)
   Genes: TIIST44_05455 or TIIST44_09625

61. (S)-dihydroorotate amidohydrolase, EC 3.5.2.3
   H2O + (S)-dihydroorotate ⇌ H(+) + N-carbamoyl-L-aspartate(2-)  (intracellular)
   Genes: TIIST44_09645

62. (S)-dihydroorotate:quinone oxidoreductase, EC 1.3.5.2
   orotate + a quinol ⇌ a quinone + (S)-dihydroorotate  (intracellular)
   Genes: TIIST44_05455 or TIIST44_09625

63. (S)-dihydroorotate:NAD+ oxidoreductase, EC 1.3.1.14, 1.3.3.2, 1.3.99.11
   H(+) + NADH(2-) + orotate ⇌ (S)-dihydroorotate + NAD(+)  (intracellular)
   Genes: TIIST44_05455 or TIIST44_09625

64. ATP:CDP phosphotransferase, EC 2.7.4.3, 2.7.4.6
   H(+) + CDP + ATP ⇌ CTP(3-) + ADP  (intracellular)
   Genes: TIIST44_10360

65. ATP:CMP phosphotransferase, EC 2.7.4.14, 2.7.4.25, 2.7.4.3
   CDP + ADP ⇌ ATP + CMP  (intracellular)
   Genes: TIIST44_08580

66. 2',3'-Cyclic UMP 3'-nucleotidohydrolase, EC 3.1.4.16
   H2O + 2',3'-cyclic UMP ⇌ H(+) + 3'-UMP  (intracellular)
   Genes: TIIST44_02155

67. 2',3'-Cyclic CMP 3'-nucleotidohydrolase, EC 3.1.4.16
   H2O + 2',3'-cyclic CMP ⇌ H(+) + 3'-CMP  (intracellular)
   Genes: TIIST44_02155

Genes: TIIST44_03320, TIIST44_03325, TIIST44_09500, TIIST44_00600, TIIST44_08580, TIIST44_09635, TIIST44_09640, TIIST44_09650, TIIST44_09645, TIIST44_05455, TIIST44_09625, TIIST44_09615, TIIST44_00345, TIIST44_01940, TIIST44_02210, TIIST44_02215, TIIST44_08675, TIIST44_10360, TIIST44_07585, TIIST44_03740, TIIST44_09655, TIIST44_01445, TIIST44_03175, TIIST44_01470, TIIST44_04365, TIIST44_03420, TIIST44_04620, TIIST44_05710, TIIST44_05915, TIIST44_08885, TIIST44_10170, TIIST44_10565, TIIST44_10850, TIIST44_02545, TIIST44_09350, TIIST44_01175, TIIST44_07480, TIIST44_05910, TIIST44_09375, TIIST44_01430, TIIST44_07695, TIIST44_01170, TIIST44_09620, TIIST44_02155

Subsystem: Pyrimidine metabolism